NAD metabolism in Fusobacterium gonidiaformans ATCC 25563
Subsystem of AGORA2 Fusobacterium gonidiaformans ATCC 25563, a genome-scale metabolic model of Fusobacterium gonidiaformans ATCC 25563, version 2.01. It holds 8 reactions and 6 genes.

1. NAD Kinase, EC 2.7.1.23
   ATP + Nicotinamide adenine dinucleotide => ADP + proton + Nicotinamide adenine dinucleotide phosphate  (cytosol)
   Genes: 469615.3.peg.1043

2. NAD kinase (dTTP), EC 2.7.1.23
   dTTP + Nicotinamide adenine dinucleotide => dTDP + proton + Nicotinamide adenine dinucleotide phosphate  (cytosol)
   Genes: 469615.3.peg.1043

3. Purine-Nucleoside Phosphorylase, EC 2.4.2.-, 2.4.2.1
   hydrogenphosphate + N-Ribosylnicotinamide <=> proton + Nicotinamide + alpha-D-Ribose 1-phosphate  (cytosol)
   Genes: 469615.3.peg.1554

4. nucleotide phosphatase, EC 2.4.2.1
   proton + Nicotinate + alpha-D-Ribose 1-phosphate <=> Nicotinate D-ribonucleoside + hydrogenphosphate  (cytosol)
   Genes: 469615.3.peg.1554

5. NAD synthase (nh3), EC 6.3.1.5, 6.3.5.1
   ATP + Deamino-NAD+ + Ammonium => AMP + proton + Nicotinamide adenine dinucleotide + Diphosphate  (cytosol)
   Genes: 469615.3.1558.peg

6. NAPRTase, EC 2.4.2.11
   proton + Nicotinate + 5-Phospho-alpha-D-ribose 1-diphosphate => Nicotinate D-ribonucleotide + Diphosphate  (cytosol)
   Genes: 469615.3.peg.572

7. Nicotinate-Nucleotide Adenylyltransferase, EC 2.7.7.1, 2.7.7.18
   ATP + proton + Nicotinate D-ribonucleotide => Deamino-NAD+ + Diphosphate  (cytosol)
   Genes: 469615.3.347.peg

8. Nicotinate-nucleotide dimethylbenzimidazole phosphoribosyltransferase, EC 2.4.2.21
   5,6-Dimethylbenzimidazole + Nicotinate D-ribonucleotide => N1-(5-Phospho-alpha-D-ribosyl)-5,6-dimethylbenzimidazole + proton + Nicotinate  (cytosol)
   Genes: 469615.3.peg.129

Genes: 469615.3.peg.1043, 469615.3.1558.peg, 469615.3.peg.572, 469615.3.347.peg, 469615.3.peg.129, 469615.3.peg.1554